Lactobacillus plantarum strain JSA22 (Tjmoutinho/Lactobacillus): Cysteine and methionine metabolism
Organism: Lactiplantibacillus plantarum
17 reactions and 19 genes.
The model file names no subsystems; reactions are grouped by the subsystem or pathway that their identifiers have in BiGG, VMH, KEGG or MetaCyc, so a group may be only a fragment of its pathway.

- Acetyl-CoA + L-Serine -> CoA + O-Acetyl-L-serine in the cytosol. acetyl-CoA:L-serine O-acetyltransferase (EC 2.3.1.30), encoded by 1590_._306_._peg_._243.
- H2O + 5-Methylthioadenosine <-> Adenine + 5-Methylthio-D-ribose in the cytosol. Methylthioadenosine methylthioribohydrolase (EC 3.2.2.16, 3.2.2.9), encoded by 1590_._306_._peg_._2025 and 1590_._306_._peg_._2025.
- H2O + S-Adenosyl-homocysteine <-> Adenine + S-Ribosylhomocysteine in the cytosol. S-Adenosyl-L-homocysteine homocysteinylribohydrolase (EC 3.2.2.9), encoded by 1590_._306_._peg_._2025 and 1590_._306_._peg_._2025.
- H2O + L-Cysteine -> NH3 + Pyruvate + H+ + H2S in the cytosol. L-Cysteine hydrogen-sulfide-lyase (deaminating; pyruvate-forming) (EC 4.1.99.1, 4.4.1.1, 4.4.1.28), encoded by 1590_._306_._peg_._244.
- H2S + O-Succinyl-L-homoserine -> Succinate + Homocysteine in the cytosol. O4-succinyl-L-homoserine:hydrogen sulfide S-(3-amino-3-carboxypropyl)transferase (EC 2.5.1.-, 2.5.1.48), encoded by 1590_._306_._peg_._2334.
- S-Adenosyl-L-methionine + Homocysteine -> S-Adenosyl-homocysteine + L-Methionine + H+ in the cytosol. S-Adenosyl-L-methionine:L-homocysteine S-methyltransferase (EC 2.1.1.10), encoded by 1590_._306_._peg_._1225.
- H2O + S-Adenosyl-homocysteine <-> Homocysteine + Adenosine in the cytosol. S-Adenosyl-L-homocysteine hydrolase (EC 3.3.1.1), encoded by 1590_._306_._peg_._3345 or 1590_._306_._peg_._1580.
- Homocysteine + 5-Methyltetrahydropteroyltri-L-glutamate <-> L-Methionine + Tetrahydropteroyltri-L-glutamate in the cytosol. 5-Methyltetrahydropteroyltri-L-glutamate:L-homocysteine S-methyltransferase (EC 2.1.1.14), encoded by 1590_._306_._peg_._1350 or 1590_._306_._peg_._1750.
- H2O + ATP + L-Methionine -> Phosphate + PPi + S-Adenosyl-L-methionine + H+ in the cytosol. ATP:L-methionine S-adenosyltransferase (EC 2.5.1.6), encoded by 1590_._306_._peg_._1228.
- L-Glutamate + 4-methylthio 2-oxobutyrate <-> 2-Oxoglutarate + L-Methionine in the cytosol. 2-keto-4-methylthiobutyrate transamination (EC 2.6.1.5, 2.6.1.57), encoded by 1590_._306_._peg_._326.
- H2S + O-Acetyl-L-homoserine -> Acetate + Homocysteine in the cytosol. O-acetyl-L-homoserine:hydrogen sulfide S-(3-amino-3-carboxypropyl)transferase (EC 2.5.1.49, 4.2.99.10), encoded by 1590_._306_._peg_._2334.
- L-Cysteine + O-Acetyl-L-homoserine <-> Acetate + H+ + Cystathionine in the cytosol. O-Acetyl-L-homoserine succinate-lyase (adding cysteine) (EC 2.5.1.48), encoded by 1590_._306_._peg_._2408.
- Acetyl-CoA + L-Homoserine -> CoA + O-Acetyl-L-homoserine in the cytosol. Acetyl-CoA:L-homoserine O-acetyltransferase (EC 2.3.1.31), encoded by 1590_._306_._peg_._472.
- H2S2O3 + O-Acetyl-L-homoserine + trdrd -> Acetate + H+ + Sulfite + Homocysteine + trdox in the cytosol. O-acetyl-L-homoserine acetate-lyase (L-homocysteine forming), encoded by 1590_._306_._peg_._2334.
- NAD + 3-Mercaptolactate <-> NADH + H+ + Mercaptopyruvate in the cytosol. 3-Mercaptolactate:NAD+ oxidoreductase (EC 1.1.1.27), encoded by 1590_._306_._peg_._1048 or 1590_._306_._peg_._1184 or 1590_._306_._peg_._2178 or 1590_._306_._peg_._336 or 1590_._306_._peg_._482.
- Succinyl-CoA + L-Homoserine -> CoA + O-Succinyl-L-homoserine in the cytosol. Succinyl-CoA:L-homoserine O-succinyltransferase (EC 2.3.1.46), encoded by 1590_._306_._peg_._2335.
- H2O + O-Succinyl-L-homoserine -> NH3 + Succinate + H+ + 2-Oxobutyrate in the cytosol. O-Succinyl-L-homoserine succinate-lyase (deaminating; 2-oxobutanoate-forming) (EC 2.5.1.48, 4.3.1.-), encoded by 1590_._306_._peg_._2408.

Genes: 1590_._306_._peg_._243, 1590_._306_._peg_._2025, 1590_._306_._peg_._1225, 1590_._306_._peg_._2334, 1590_._306_._peg_._1350, 1590_._306_._peg_._1750, 1590_._306_._peg_._244, 1590_._306_._peg_._1228, 1590_._306_._peg_._2408, 1590_._306_._peg_._472, 1590_._306_._peg_._1048, 1590_._306_._peg_._1184, 1590_._306_._peg_._2178, 1590_._306_._peg_._336, 1590_._306_._peg_._482, 1590_._306_._peg_._326, 1590_._306_._peg_._3345, 1590_._306_._peg_._1580, 1590_._306_._peg_._2335